Propanoate metabolism in Escherichia coli ATCC 25922
Subsystem of AGORA2 Escherichia coli ATCC 25922, a genome-scale metabolic model of Escherichia coli ATCC 25922, version 2.01. It holds 16 reactions and 32 genes.

- 2-Hydroxybutyrate + NAD+ ⇌ 2-Oxobutanoate + H+ + NADH in the cytosol. 2-Hydroxybutyrate:NAD+ Oxidoreductase (EC 1.1.1.27), encoded by DR76_RS04585.
- 2-Oxobutanoate + CoA → Formate + Propanoyl-CoA in the cytosol. 2-Oxobutanoate formate lyase (EC 2.3.1.54), encoded by (DR76_RS07125 or DR76_RS02565 or DR76_RS21545 or DR76_RS21940) or DR76_RS07125.
- H2O + Oxaloacetate + Propanoyl-CoA → 2-methylcitrate(3-) + CoA + H+ in the cytosol. 2-Methylcitrate Synthase (EC 2.3.3.5), encoded by (DR76_RS24140 or WP_001285915.1) or DR76_RS10645.
- 2-methylcitrate(3-) → (Z)-but-2-ene-1,2,3-tricarboxylate + H2O in the cytosol. 2-methylcitrate dehydratase (EC 4.2.1.79), encoded by WP_001275885.1 or DR76_RS24135.
- (Z)-but-2-ene-1,2,3-tricarboxylate + H2O → (2S,3R)-3-hydroxybutane-1,2,3-tricarboxylate in the cytosol. 2-methylisocitrate dehydratase (EC 4.2.1.99), no gene assigned.
- (2S,3R)-3-hydroxybutane-1,2,3-tricarboxylate ⇌ Pyruvate + Succinate in the cytosol. methylisocitrate lyase (EC 4.1.3.30), encoded by WP_000052186.1 or DR76_RS24145.
- Malonyl-CoA + Pyruvate ⇌ Acetyl-CoA + Oxaloacetate in the cytosol. Malonyl CoA pyruvate carboxytransferase, encoded by DR76_RS12010.
- (S)-methylmalonyl-CoA(5-) + Pyruvate ⇌ Oxaloacetate + Propanoyl-CoA in the cytosol. S 2 Methyl 3 oxopropanoyl CoA pyruvate carboxyltransferase, encoded by DR76_RS12010.
- choloyl-CoA(4-) + Propanoyl-CoA ⇌ 3alpha,7alpha,12alpha-trihydroxy-24-oxo-5beta-cholestan-26-oyl-CoA(4-) + CoA in the cytosol. Propanoyl-CoA:acetyl-CoA C-acyltransferase, encoded by WP_001298545.1 or DR76_RS24115.
- phosphate + Propanoyl-CoA → CoA + Propanoyl phosphate in the cytosol. Phosphate acetyltransferase (EC 2.3.1.8), encoded by WP_000584522.1 or DR76_RS01135 or WP_000086709.1.
- ADP + Propanoyl phosphate ⇌ ATP + Propionate in the cytosol. Propionate kinase (EC 2.7.2.1), encoded by (DR76_RS01130 or DR76_RS07120 or WP_000095707.1) or (DR76_RS07120 or WP_001298325.1) or (WP_001298325.1 or DR76_RS07120).
- ATP + CoA + Propionate → ADP + phosphate + Propanoyl-CoA in the cytosol. Acetate Coenzyme A Ligase (ADP-Forming) (EC 6.2.1.13), encoded by (WP_000010237.1 or DR76_RS24130) and (WP_000078223.1 or DR76_RS11055).
- ATP + CoA + Propionate → AMP + Propanoyl-CoA + Diphosphate in the cytosol. Acetyl Coenzyme A Synthase (Propionate) (EC 6.2.1.17), encoded by WP_000010237.1 or DR76_RS24130.
- 3-hydroxypropionate + NAD+ ⇌ H+ + 3-oxopropanoate + NADH in the cytosol. 3-Hydroxypropionate Dehydrogenase (EC 1.1.1.59), encoded by DR76_RS17295.
- CoA + 3-oxopropanoate + NADP+ ⇌ H+ + Malonyl-CoA + NADPH in the cytosol. 3-Oxopropanoate:NADP+ oxidoreductase (decarboxylating, CoA-acetylating), encoded by WP_001289179.1 or WP_000799949.1 or DR76_RS05520.
- Acetoacetate + ATP + CoA → Acetoacetyl-CoA + AMP + Diphosphate in the cytosol. Acetoacetyl Coenzyme A:Acetate Coa-Transferase (EC 6.2.1.16), encoded by unknown gene and (WP_001443143.1 or DR76_RS15820).

Genes: DR76_RS04585, DR76_RS17295, WP_001443143.1, DR76_RS15820, WP_000010237.1, DR76_RS24130, WP_000078223.1, DR76_RS11055, DR76_RS12010, WP_001275885.1, DR76_RS24135, WP_000052186.1, DR76_RS24145, DR76_RS24140, WP_001285915.1, DR76_RS10645, WP_001289179.1, WP_000799949.1, DR76_RS05520, DR76_RS07125, DR76_RS02565, DR76_RS21545, DR76_RS21940, DR76_RS01130, DR76_RS07120, WP_000095707.1, WP_001298325.1, WP_001298545.1, DR76_RS24115, WP_000584522.1, DR76_RS01135, WP_000086709.1